One subsystem of filtered-Reactions.tbl (DriesClose/Validation-PaRMMoSaHN), a genome-scale metabolic model of an organism or community that the file does not name: 12 reactions and 4 genes.

1. 5,10-methylenetetrahydrofolate:NADP+ oxidoreductase, EC 1.5.1.5
   NADP + 5-10-Methylenetetrahydrofolate ⇌ NADPH + 5-10-Methenyltetrahydrofolate  (cytosol)
   Genes: EABAIN_04590

2. 5,10-Methenyltetrahydrofolate 5-hydrolase(decyclizing), EC 3.5.4.9
   H2O + 5-10-Methenyltetrahydrofolate ⇌ H+ + 10-Formyltetrahydrofolate  (cytosol)
   Genes: EABAIN_04590

3. 5,10-Methylenetetrahydrofolate:dUMP C-methyltransferase, EC 2.1.1.45
   5-10-Methylenetetrahydrofolate + dUMP → Dihydrofolate + dTMP  (cytosol)
   Genes: EABAIN_07955

4. TMDSf, EC 2.1.1.45
   5-10-Methylenetetrahydrofolate + dUMP + FMNH2 ⇌ H+ + FMN + Tetrahydrofolate + dTMP  (cytosol)
   Genes: EABAIN_07955

5. 5,6,7,8-Tetrahydrofolate:NAD+ oxidoreductase, EC 1.5.1.3, 1.5.1.4
   NAD + Tetrahydrofolate ⇌ H+ + NADH + Dihydrofolate  (cytosol)
   Genes: EABAIN_06130

6. 5,6,7,8-Tetrahydrofolate:NADP+ oxidoreductase, EC 1.5.1.3, 1.5.1.4
   NADP + Tetrahydrofolate ⇌ H+ + NADPH + Dihydrofolate  (cytosol)
   Genes: EABAIN_06130

7. Dihydrofolate:NAD+ oxidoreductase, EC 1.5.1.3, 1.5.1.4
   NAD + Dihydrofolate ⇌ H+ + NADH + Folate  (cytosol)
   Genes: EABAIN_06130

8. Dihydrofolate:NADP+ oxidoreductase, EC 1.5.1.3, 1.5.1.4
   H+ + NADPH + Folate → NADP + Dihydrofolate  (cytosol)
   Genes: EABAIN_06130

9. 5,6,7,8-tetrahydrofolate:NADP+ oxidoreductase, EC 1.5.1.3, 1.5.1.4
   2 H+ + 2 NADPH + Folate → 2 NADP + Tetrahydrofolate  (cytosol)
   Genes: EABAIN_06130

10. 5,10-Methylenetetrahydrofolate:glycine hydroxymethyltransferase, EC 2.1.2.1
   H2O + Glycine + 5-10-Methylenetetrahydrofolate ⇌ L-Serine + Tetrahydrofolate  (cytosol)
   Genes: EABAIN_03080

11. 5,10-methylenetetrahydromethanopterin:glycine hydroxymethyltransferase, EC 2.1.2.1
   L-Serine + H4MPT → H2O + Glycine + 5,10-Methylenetetrahydromethanopterin  (cytosol)
   Genes: EABAIN_03080

12. 5,6,7,8-Tetrahydrofolate:NAD+ oxidoreductase, EC 1.5.1.3, 1.5.1.4
   2 H+ + 2 NADH + Folate → 2 NAD + Tetrahydrofolate  (cytosol)
   Genes: EABAIN_06130

Genes: EABAIN_06130, EABAIN_03080, EABAIN_04590, EABAIN_07955

Subsystem: N10-formyl-tetrahydrofolate biosynthesis